Alternate Carbon Metabolism in Alistipes finegoldii DSM 17242
Subsystem of KBase model GCF_000265365.1, a genome-scale metabolic model of Alistipes finegoldii DSM 17242. It holds 4 reactions and 12 genes.
The model file names no subsystems; reactions are grouped by the subsystem or pathway that their identifiers have in BiGG, VMH, KEGG or MetaCyc, so a group may be only a fragment of its pathway.

reaction | equation | compartment | EC | gene rule | PMID
Lactose galactohydrolase | H2O + LACT ⇌ D-Glucose + Galactose | cytosol | 3.2.1.108, 3.2.1.23 | ALFI_RS09055 and ALFI_RS06175 and ALFI_RS09035 and ALFI_RS01760 and ALFI_RS11455 and ALFI_RS01855 and ALFI_RS12815 and ALFI_RS06840 and ALFI_RS09060 | -
Amylomaltase (maltohexaose) | Maltose + Maltohexaose ⇌ D-Glucose + Maltoheptaose | cytosol | 2.4.1.25 | ALFI_RS11515 and ALFI_RS09480 | -
D-Mannitol-1-phosphate:NAD+ 5-oxidoreductase | NAD + D-mannitol-1-phosphate ⇌ NADH + H+ + D-fructose-6-phosphate | cytosol | 1.1.1.17 | ALFI_RS15100 | -
UDP-N-acetyl-D-glucosamine pyrophosphohydrolase (periplasm) | 2 H+ + UMP + N-Acetyl-D-glucosamine1-phosphate → H2O + UDP-N-acetylglucosamine | cytosol | 3.6.1.45 | - | -